Histidine metabolism in Escherichia coli 8 0586
Subsystem of AGORA2 Escherichia coli 8 0586, a genome-scale metabolic model of Escherichia coli 8 0586, version 2.01. It holds 17 reactions and 21 genes.

- ATP + 5-Phospho-alpha-D-ribose 1-diphosphate -> Diphosphate + 1-(5-Phosphoribosyl)-ATP in the cytosol. ATP phosphoribosyltransferase (EC 2.4.2.17), encoded by 1005461.3.2812_1.peg.
- H2O + 1-(5-Phosphoribosyl)-ATP -> H+ + Diphosphate + 1-(5-Phosphoribosyl)-AMP in the cytosol. phosphoribosyl-ATP pyrophosphatase (EC 3.6.1.31), encoded by 1005461.3.2819_5_4.peg.
- H2O + 1-(5-Phosphoribosyl)-AMP -> 1-(5-Phosphoribosyl)-5-[(5-phosphoribosylamino)methylideneamino]imidazole-4-carboxamide in the cytosol. phosphoribosyl-AMP cyclohydrolase (EC 3.5.4.19), encoded by 1005461.3.2819_5_4.peg.
- 1-(5-Phosphoribosyl)-5-[(5-phosphoribosylamino)methylideneamino]imidazole-4-carboxamide <-> 5-[(5-phospho-1-deoxyribulos-1-ylamino)methylideneamino]-1-(5-phosphoribosyl)imidazole-4-carboxamide in the cytosol. 1-(5-phosphoribosyl)-5-[(5-phosphoribosylamino)methylideneamino)imidazole-4-carboxamide isomerase (EC 5.3.1.16), encoded by 1005461.3.2817_6.peg.
- L-glutamine + 5-[(5-phospho-1-deoxyribulos-1-ylamino)methylideneamino]-1-(5-phosphoribosyl)imidazole-4-carboxamide -> 5-Amino-1-(5-Phospho-D-ribosyl)imidazole-4-carboxamide + D-erythro-1-(Imidazol-4-yl)glycerol 3-phosphate + L-glutamate + H+ in the cytosol. Imidazole-glycerol-3-phosphate synthase (EC 2.4.2.-), encoded by 1005461.3.2816_7.peg.
- D-erythro-1-(Imidazol-4-yl)glycerol 3-phosphate -> H2O + 3-(Imidazol-4-yl)-2-oxopropyl phosphate in the cytosol. imidazoleglycerol-phosphate dehydratase (EC 4.2.1.19), encoded by 1005461.3.2815_11_8.peg.
- 2-Oxoglutarate + L-Histidinol phosphate <-> L-glutamate + 3-(Imidazol-4-yl)-2-oxopropyl phosphate in the cytosol. Histidinol-phosphate aminotransferase (EC 2.6.1.9), encoded by 1005461.3.2814_9.peg.
- N-Formimidoyl-L-glutamate + H2O + H+ -> Formamide + L-glutamate in the cytosol. formimidoylglutamase (EC 3.5.3.8), encoded by BD70_RS27510.
- H2O + L-Histidinol phosphate -> L-Histidinol + phosphate in the cytosol. histidinol-phosphatase (EC 3.1.3.15), encoded by 1005461.3.2815_11_8.peg.
- H2O + L-Histidinol + 2 NAD+ -> 3 H+ + L-histidine + 2 NADH in the cytosol. histidinol dehydrogenase (EC 1.1.1.23), encoded by 1005461.3.2813_15.peg.
- L-histidine -> Ammonium + Urocanate in the cytosol. Histidase (EC 4.3.1.3), encoded by BD70_RS30125 or WP_001301840.1.
- H+ + L-histidine -> CO2 + Histamine in the cytosol. Histidine Decarboxylase (EC 4.1.1.22, 4.1.1.28), encoded by WP_001005582.1 or BD70_RS27265.
- L-Histidinol + NAD+ <-> H+ + L-Histidinal + NADH in the cytosol. L-histidinol:NAD+ oxidoreductase, encoded by (BD70_RS15620 or WP_001302028.1) or (BD70_RS15620 or WP_001302028.1).
- H2O + L-Histidinal + NAD+ -> 2 H+ + L-histidine + NADH in the cytosol. L-histidinal:NAD+ oxidoreductase, encoded by (BD70_RS15620 or WP_001302028.1) or (BD70_RS15620 or WP_001302028.1).
- H2O + imidazole-4-acetaldehyde + NAD+ -> 2 H+ + imidazol-4-ylacetate + NADH in the cytosol. Imidazole Acetaldeyde Dehydrogenase (EC 1.2.1.3), encoded by WP_001301920.1 or WP_000153502.1 or WP_000115947.1 or WP_001075665.1 or WP_000048659.1.
- H2O + Indole-3-acetamide -> indole-3-acetate + Ammonium in the cytosol. iad[c] amidohydrolase (EC 3.5.1.4), encoded by BD70_RS02680.
- H2O + N-Formyl-L-aspartate <-> L-aspartate + Formate in the cytosol. N-Formyl-L-aspartate amidohydrolase, encoded by BD70_RS13725.

Genes: 1005461.3.2812_1.peg, BD70_RS27510, BD70_RS30125, WP_001301840.1, WP_001005582.1, BD70_RS27265, 1005461.3.2813_15.peg, BD70_RS15620, WP_001302028.1, 1005461.3.2815_11_8.peg, 1005461.3.2814_9.peg, 1005461.3.2816_7.peg, WP_001301920.1, WP_000153502.1, WP_000115947.1, WP_001075665.1, WP_000048659.1, BD70_RS02680, BD70_RS13725, 1005461.3.2819_5_4.peg, 1005461.3.2817_6.peg